Pathway: Vancomycin resistance - Curtobacterium sp. SGAir0471
KEGG pathway cug01502
Organism: Curtobacterium sp. SGAir0471 (Prokaryotes > Bacteria > Actinomycetota > Curtobacterium)
Derived from the reference map by orthology, which does not show that the pathway is active here.
Class: Human Diseases > Drug resistance: antimicrobial

Genes:
* C1N91_09955: D-alanine--D-alanine ligase [K01921; EC 6.3.2.4]
* C1N91_16425: D-alanine--D-alanine ligase [K01921; EC 6.3.2.4]
* alr (C1N91_15165): alanine racemase [K01775; EC 5.1.1.1]
* alr (C1N91_15170): alanine racemase [K01775; EC 5.1.1.1]
* C1N91_06240: UDP-N-acetylmuramoylalanyl-D-glutamate--2,6-diaminopimelate ligase [K01929; EC 6.3.2.10]
* C1N91_06245: phospho-N-acetylmuramoyl-pentapeptide-transferase [K01000; EC 2.7.8.13]
* C1N91_06260: UDP-N-acetylglucosamine--N-acetylmuramyl-(pentapeptide) pyrophosphoryl-undecaprenol N-acetylglucosamine transferase [K02563; EC 2.4.1.227]
